Histidine metabolism in Staphylococcus pseudintermedius HKU10-03
Subsystem of KBase model GCF_000185885.1, a genome-scale metabolic model of Staphylococcus pseudintermedius HKU10-03. It holds 15 reactions and 16 genes.
The model file names no subsystems; reactions are grouped by the subsystem or pathway that their identifiers have in BiGG, VMH, KEGG or MetaCyc, so a group may be only a fragment of its pathway.

- 2-Oxoglutarate + L-histidinol-phosphate <-> L-Glutamate + imidazole acetol-phosphate in the cytosol. 5-Amino-2-oxopentanoate:2-oxoglutarate aminotransferase (EC 2.6.1.9), encoded by SPSINT_RS02290 and SPSINT_RS11270.
- L-Glutamate + Formamide -> H2O + N-Formimino-L-glutamate in the cytosol. N-Formimino-L-glutamate formiminohydrolase (EC 3.5.3.8), encoded by SPSINT_RS10180.
- ATP + PRPP -> PPi + H+ + Phosphoribosyl-ATP in the cytosol. 1-(5-phospho-D-ribosyl)-ATP:diphosphate phospho-alpha-D-ribosyl-transferase (EC 2.4.2.17), encoded by SPSINT_RS11260 or SPSINT_RS11255.
- H2O + Phosphoribosyl-ATP -> PPi + 2 H+ + Phosphoribosyl-AMP in the cytosol. Phosphoribosyl-ATP pyrophosphohydrolase (EC 3.6.1.31), encoded by SPSINT_RS11295.
- H2O + Phosphoribosyl-AMP <-> phosphoribosylformiminoaicar-phosphate in the cytosol. 1-(5-phospho-D-ribosyl)-AMP 1,6-hydrolase (EC 3.5.4.19), encoded by SPSINT_RS11295.
- H+ + phosphoribosylformiminoaicar-phosphate <-> phosphoribulosylformimino-AICAR-phosphate in the cytosol. N-(5'-Phospho-D-ribosylformimino)-5-amino-1- (5''-phospho-D-ribosyl)-4-imidazolecarboxamide ketol-isomerase (EC 5.3.1.16), encoded by SPSINT_RS11285.
- L-Glutamine + phosphoribulosylformimino-AICAR-phosphate -> L-Glutamate + 2 H+ + D-erythro-imidazol-glycerol-phosphate + AICAR in the cytosol. Imidazole-glycerol-3-phosphate synthase (EC 2.4.2.-, 4.1.3.-, 4.3.2.10), encoded by SPSINT_RS11290 and SPSINT_RS11280.
- D-erythro-imidazol-glycerol-phosphate -> H2O + imidazole acetol-phosphate in the cytosol. D-erythro-1-(Imidazol-4-yl)glycerol 3-phosphate hydro-lyase (EC 4.2.1.19), encoded by SPSINT_RS11275.
- H2O + H+ + 4-Imidazolone-5-propanoate -> N-Formimino-L-glutamate in the cytosol. 4-imidazolone-5-propanoate amidohydrolase (EC 3.5.2.7), encoded by SPSINT_RS10155.
- H2O + NAD + Imidazole acetaldehyde -> NADH + 2 H+ + 4-Imidazoleacetate in the cytosol. Imidazole acetaldehyde:NAD+ oxidoreductase (EC 1.2.1.3), encoded by SPSINT_RS09135 and SPSINT_RS08565.
- H+ + 4-Imidazolone-5-propanoate <-> H2O + Urocanate in the cytosol. 4,5-Dihydro-4-oxo-5-imidazolepropanoate hydro-lyase (EC 4.2.1.49), encoded by SPSINT_RS10160.
- H2O + L-histidinol-phosphate -> Phosphate + L-Histidinol in the cytosol. L-Histidinol-phosphate phosphohydrolase (EC 3.1.3.15), no gene assigned.
- NAD + L-Histidinol <-> NADH + H+ + L-Histidinal in the cytosol. L-Histidinol:NAD+ oxidoreductase (EC 1.1.1.23), encoded by SPSINT_RS11265.
- H2O + NAD + L-Histidinal -> NADH + 2 H+ + L-Histidine in the cytosol. L-Histidinal:NAD+ oxidoreductase (EC 1.1.1.23), encoded by SPSINT_RS11265.
- L-Histidine -> NH3 + Urocanate in the cytosol. L-histidine ammonia-lyase (urocanate-forming) (EC 4.3.1.3), encoded by SPSINT_RS12360.